Cardiolipin Biosynthesis CL(i-12:0/a-17:0/i-12:0/i-21:0)[rac] (SMP0419975)

Organism: Mus musculus
Category: Metabolite Pathway / Metabolic

Reactions among these elements
1. Dihydroxyacetone phosphate + NADH => Glycerol 3-phosphate + NAD; catalysed by Glycerol-3-phosphate dehydrogenase [NAD(+)], cytoplasmic (Gpd1)
2. Isododecanoyl-CoA + Glycerol 3-phosphate => Coenzyme A + LysoPA(i-12:0/0:0); catalysed by Glycerol-3-phosphate acyltransferase
3. LysoPA(i-12:0/0:0) + Anteisoheptadecanoyl-CoA => PA(i-12:0/a-17:0) + Coenzyme A; catalysed by 1-Acyl-sn-glycerol-3-phosphate acyltransferase epsilon
4. Cytidine triphosphate + PA(i-12:0/a-17:0) => Pyrophosphate + CDP-DG(i-12:0/a-17:0); catalysed by Phosphatidate cytidylyltransferase 2
5. CDP-DG(i-12:0/a-17:0) + Glycerol 3-phosphate => PGP(i-12:0/a-17:0) + Cytidine monophosphate; catalysed by CDP-diacylglycerol--glycerol-3-phosphate 3-phosphatidyltransferase, mitochondrial

Proteins
Glycerol-3-phosphate dehydrogenase [NAD(+)], cytoplasmic (Gpd1, P13707); Glycerol-3-phosphate dehydrogenase [NAD(+)], cytoplasmic (Gpd1, Q5DTS5); 1-Acyl-sn-glycerol-3-phosphate acyltransferase epsilon (Agpat5, Q9D1E8); 1-acyl-sn-glycerol-3-phosphate acyltransferase epsilon (Agpat5, Q8CGN6); Phosphatidate cytidylyltransferase 2 (Cds2, Q99L43); Phosphatidate cytidylyltransferase 2 (Cds2, Q6NSU1); CDP-diacylglycerol--glycerol-3-phosphate 3-phosphatidyltransferase, mitochondrial (Pgs1, Q8BHF7); CDP-diacylglycerol--glycerol-3-phosphate 3-phosphatidyltransferase, mitochondrial (Pgs1, Q8R4R7); Phosphatidylglycerophosphatase and protein-tyrosine phosphatase 1 (Ptpmt1, Q66GT5); Phosphatidylglycerophosphatase and protein-tyrosine phosphatase 1 (Ptpmt1, Q9D622); Glycerol-3-phosphate acyltransferase; Cardiolipin synthase

Genes in the diagram
Gpam, Crls1

Metabolites
Anteisoheptadecanoyl-CoA; CDP-DG(i-12:0/a-17:0); CDP-DG(i-12:0/i-21:0); Coenzyme A; Cytidine monophosphate; Cytidine triphosphate; Dihydroxyacetone phosphate; Glycerol 3-phosphate; Hydrogen Ion; Isododecanoyl-CoA; LysoPA(i-12:0/0:0); NAD; NADH; PA(i-12:0/a-17:0); PG(16:0/16:0); PGP(i-12:0/a-17:0); Phosphate; Pyrophosphate; Water

Summary
Cardiolipin (CL) is an important component of the inner mitochondrial membrane where it constitutes about 20% of the total lipid composition. It is essential for the optimal function of numerous enzymes that are involved in mitochondrial energy metabolism (Wikipedia). Cardiolipin biosynthesis occurs mainly in the mitochondria, but there also exists an alternative synthesis route for CDP-diacylglycerol that takes place in the endoplasmic reticulum. This second route may supplement this pathway. All membrane-localized enzymes are coloured dark green in the image. First, dihydroxyacetone phosphate (or glycerone phosphate) from glycolysis is used by the cytosolic enzyme glycerol-3-phosphate dehydrogenase [NAD(+)] to synthesize sn-glycerol 3-phosphate. Second, the mitochondrial outer membrane enzyme glycerol-3-phosphate acyltransferase esterifies an acyl-group to the sn-1 position of sn-glycerol 3-phosphate to form 1-acyl-sn-glycerol 3-phosphate (lysophosphatidic acid or LPA). Third, the enzyme 1-acyl-sn-glycerol-3-phosphate acyltransferase converts LPA into phosphatidic acid (PA or 1,2-diacyl-sn-glycerol 3-phosphate) by esterifying an acyl-group to the sn-2 position of the glycerol backbone. PA is then transferred to the inner mitochondrial membrane to continue cardiolipin synthesis. Fourth, magnesium-dependent phosphatidate cytidylyltransferase catalyzes the conversion of PA into CDP-diacylglycerol. Fifth, CDP-diacylglycerol--glycerol-3-phosphate 3-phosphatidyltransferase synthesizes phosphatidylglycerophosphate (PGP). Sixth, phosphatidylglycerophosphatase and protein-tyrosine phosphatase dephosphorylates PGP to form phosphatidylglycerol (PG). Last, cardiolipin synthase catalyzes the synthesis of cardiolipin by transferring a phosphatidyl group from a second CDP-diacylglycerol to PG. It requires a divalent metal cation cofactor.

References
PMID 3027100, PMID 3755721, PMID 3015943, PMID 1721057, PMID 16682971, PMID 16141072